One subsystem of 37326.9 (emmamglass/ProbioticsAndWomensHealth), a genome-scale metabolic model of Nocardia brasiliensis: 11 reactions and 2 genes.
The model file names no subsystems; reactions are grouped by the subsystem or pathway that their identifiers have in BiGG, VMH, KEGG or MetaCyc, so a group may be only a fragment of its pathway.
Identifiers like hch:HCH_01597 are KEGG genes, often of other species, which seem to stand in for this genome's matching genes.

- Episterol + NADP <=> 5-Dehydroepisterol + NADPH + H+ in the cytosol. 5alpha-cholest-7-en-3beta-ol, NAD(P)H:oxygen 5-oxidoreductase (EC 1.14.21.6), encoded by hch:HCH_01597.
- Episterol <=> 2 H+ + 5-Dehydroepisterol in the cytosol. R07491 (EC 1.14.21.6, 1.3.3.-), encoded by hch:HCH_01597.
- delta7-Avenasterol <=> 5-Dehydroavenasterol + 2 H+ in the cytosol. rxn07317 (EC 1.14.21.6), encoded by hch:HCH_01597.
- Lathosterol + NADPH + O2 + H+ => Provitamin D3 + 2 H2O + NADP in the cytosol. Delta7-Sterol-C5(6)-Desaturase (EC 1.14.21.6), encoded by hch:HCH_01597.
- 7-Dehydrodesmosterol + NADPH + H+ <=> NADP + Provitamin D3 in the cytosol. rxn11682 (EC 1.3.1.72), encoded by blag:BLTE_05860.
- Isofucosterol + NADPH + H+ <=> Sitosterol + NADP in the cytosol. rxn07319 (EC 1.3.1.72), encoded by blag:BLTE_05860.
- NADPH + H+ + Lanosterol <=> 24,25-Dihydrolanosterol + NADP in the cytosol. lanosterol delta24-reductase (EC 1.3.1.72), encoded by blag:BLTE_05860.
- Desmosterol + NADPH + H+ <=> NADP + Cholesterol in the cytosol. RXN66-28 (EC 1.3.1.72), encoded by blag:BLTE_05860.
- 24-Methylenecholesterol + NADPH + H+ <=> Campesterol + NADP in the cytosol. R07493 (EC 1.3.1.72), encoded by blag:BLTE_05860.
- Zymostenol + NADP <=> Zymosterol + NADPH + H+ in the cytosol. rxn03007 (EC 1.3.1.72), encoded by blag:BLTE_05860.
- 14-Demethyllanosterol + NADPH + H+ <=> 4,4-Dimethyl-5alpha-cholesta-8-en-3beta-ol + NADP in the cytosol. rxn11681 (EC 1.3.1.72), encoded by blag:BLTE_05860.

Genes: hch:HCH_01597, blag:BLTE_05860

Subsystem: Steroid biosynthesis